459472.19 (emmamglass/ProbioticsAndWomensHealth): Fatty acid elongation
Organism: Planococcus glaciei
21 reactions and 12 genes.
The model file names no subsystems; reactions are grouped by the subsystem or pathway that their identifiers have in BiGG, VMH, KEGG or MetaCyc, so a group may be only a fragment of its pathway.
Gene identifiers with a prefix, such as pdg:BCM40_13875, appear to be sequence matches in KEGG and can belong to other species.

1. 3-ketoacyl-CoA thiolase, EC 2.3.1.16
   3-Oxododecanoyl-CoA + CoA <-> Decanoyl-CoA + Acetyl-CoA  (cytosol)
   Genes: pdg:BCM40_13875 or pana:BBH88_15420

2. Acetyl-Coa C-Acyltransferase, Putative / 3-Ketoacyl-Coa Thiolase, Putative, EC 2.3.1.16, 2.3.1.9
   Acetyl-CoA + Butyryl-CoA <-> 3-Oxohexanoyl-CoA + CoA  (cytosol)
   Genes: pdg:BCM40_13875 or pmar:B0X71_13830 or pln:Plano_1831 or pgq:FK545_03355 or pana:BBH88_15420 or pmar:B0X71_17035

3. 3-Hydroxyacyl-Coa Dehydrogenase (C6:0), EC 1.1.1.211, 1.1.1.35
   NADH + H+ + 3-Oxohexanoyl-CoA <-> (S)-Hydroxyhexanoyl-CoA + NAD  (cytosol)
   Genes: pana:BBH88_15425 or play:DNR44_016460 or cbw:RR42_s3042

4. Enoyl-Coa Hydratase (C6:0), EC 4.2.1.-, 4.2.1.17, 4.2.1.74
   (S)-Hydroxyhexanoyl-CoA <-> H2O + (2E)-Hexenoyl-CoA  (cytosol)
   Genes: dex:HWD60_13890

5. 3-ketoacyl-CoA thiolase, EC 2.3.1.155, 2.3.1.16
   3-Oxopalmitoyl-CoA + CoA <-> Myristoyl-CoA + Acetyl-CoA  (cytosol)
   Genes: pdg:BCM40_13875 or pana:BBH88_15420

6. Acetyl-Coa C-Acyltransferase, Putative / 3-Ketoacyl-Coa Thiolase, Putative, EC 2.3.1.16
   Acetyl-CoA + Hexanoyl-CoA <-> 3-Oxooctanoyl-CoA + CoA  (cytosol)
   Genes: pdg:BCM40_13875 or pana:BBH88_15420

7. 3-Hydroxyacyl-Coa Dehydrogenase (C8:0), EC 1.1.1.211, 1.1.1.35
   NADH + H+ + 3-Oxooctanoyl-CoA <-> (S)-Hydroxyoctanoyl-CoA + NAD  (cytosol)
   Genes: pana:BBH88_15425 or play:DNR44_016460 or cbw:RR42_s3042

8. Enoyl-Coa Hydratase (C8:0), EC 4.2.1.17, 4.2.1.74
   (S)-Hydroxyoctanoyl-CoA <-> H2O + (2E)-Octenoyl-CoA  (cytosol)
   Genes: phc:BBI08_02480 or dex:HWD60_13890

9. 3-ketoacyl-CoA thiolase, EC 2.3.1.16
   3-Oxotetradecanoyl-CoA + CoA <-> Lauroyl-CoA + Acetyl-CoA  (cytosol)
   Genes: pdg:BCM40_13875 or pana:BBH88_15420

10. 3-ketoacyl-CoA thiolase, EC 2.3.1.16
   3-Oxodecanoyl-CoA + CoA <-> Octanoyl-CoA + Acetyl-CoA  (cytosol)
   Genes: pdg:BCM40_13875 or pana:BBH88_15420

11. 3-Hydroxyacyl-Coa Dehydrogenase (C16:0), EC 1.1.1.211, 1.1.1.35
   NADH + H+ + 3-Oxopalmitoyl-CoA <-> (S)-3-Hydroxyhexadecanoyl-CoA + NAD  (cytosol)
   Genes: pana:BBH88_15425 or play:DNR44_016460 or cbw:RR42_s3042

12. Enoyl-Coa Hydratase (C16:0), EC 4.2.1.17, 4.2.1.74
   (S)-3-Hydroxyhexadecanoyl-CoA <-> H2O + (2E)-Hexadecenoyl-CoA  (cytosol)
   Genes: phc:BBI08_02480 or dex:HWD60_13890

13. 3-Hydroxyacyl-Coa Dehydrogenase (C10:0), EC 1.1.1.211, 1.1.1.35
   NADH + H+ + 3-Oxodecanoyl-CoA <-> (S)-Hydroxydecanoyl-CoA + NAD  (cytosol)
   Genes: pana:BBH88_15425 or play:DNR44_016460 or cbw:RR42_s3042

14. Enoyl-Coa Hydratase (C10:0), EC 4.2.1.17, 4.2.1.74
   (S)-Hydroxydecanoyl-CoA <-> H2O + (2E)-Decenoyl-CoA  (cytosol)
   Genes: phc:BBI08_02480 or dex:HWD60_13890

15. 3-Hydroxyacyl-Coa Dehydrogenase (C12:0), EC 1.1.1.211, 1.1.1.35
   NADH + H+ + 3-Oxododecanoyl-CoA <-> (S)-3-Hydroxydodecanoyl-CoA + NAD  (cytosol)
   Genes: pana:BBH88_15425 or play:DNR44_016460 or cbw:RR42_s3042

16. Enoyl-Coa Hydratase (C12:0), EC 4.2.1.17, 4.2.1.74
   (S)-3-Hydroxydodecanoyl-CoA <-> H2O + (2E)-Dodecenoyl-CoA  (cytosol)
   Genes: phc:BBI08_02480 or dex:HWD60_13890

17. 3-Hydroxyacyl-Coa Dehydrogenase (C14:0), EC 1.1.1.211, 1.1.1.35
   NADH + H+ + 3-Oxotetradecanoyl-CoA <-> (S)-3-Hydroxytetradecanoyl-CoA + NAD  (cytosol)
   Genes: pana:BBH88_15425 or play:DNR44_016460 or cbw:RR42_s3042

18. Enoyl-Coa Hydratase (C14:0), EC 4.2.1.17, 4.2.1.74
   (S)-3-Hydroxytetradecanoyl-CoA <-> H2O + (2E)-Tetradecenoyl-CoA  (cytosol)
   Genes: phc:BBI08_02480 or dex:HWD60_13890

19. Palmitoyl-Coa Deacylase, EC 3.1.2.2, 3.1.2.22
   H2O + Palmitoyl-CoA -> CoA + H+ + Palmitate  (cytosol)
   Genes: amr:AM1_5232

20. (3S)-3-Hydroxyacyl-CoA hydro-lyase, EC 4.2.1.-, 4.2.1.134, 4.2.1.17
   (S)-3-Hydroxyacyl-CoA <-> H2O + trans-2-Enoyl-CoA  (cytosol)
   Genes: dex:HWD60_13890

21. (3S)-3-Hydroxyacyl-CoA:NAD+ oxidoreductase, EC 1.1.1.-, 1.1.1.211, 1.1.1.35
   (S)-3-Hydroxyacyl-CoA + NAD <-> 3-Oxoacyl-CoA + NADH + H+  (cytosol)
   Genes: play:DNR44_016460